One subsystem of Diaphorobacter-nitroreducens (paromita98/RECONSTRUCTION-OF-GENOME-SCALE-METABOLIC-MODEL), a genome-scale metabolic model of Diaphorobacter nitroreducens: 5 reactions and 6 genes.

1. hydrogen-carbonate:L-glutamine amido-ligase (ADP-forming, carbamate-phosphorylating), EC 6.3.5.5, 2.7.2.9
   H2O + 2 ATP + L-Glutamine + H2CO3 => Phosphate + 2 H+ + 2 ADP + L-Glutamate + Carbamoylphosphate  (cytosol)
   Genes: NZ_CP016278_1_1485480_1482259 and NZ_CP016278_1_1487065_1485935

2. N2-succinyl-L-ornithine:2-oxoglutarate 5-aminotransferase, EC 2.6.1.81
   2-Oxoglutarate + N2-Succinyl-L-ornithine <=> L-Glutamate + N-Succinyl-L-glutamate 5-semialdehyde  (cytosol)
   Genes: NZ_CP016278_1_353876_352719 or NZ_CP016278_1_959945_961108

3. L-Citrulline:L-aspartate ligase (AMP-forming), EC 6.3.4.5
   ATP + Citrulline + L-Aspartate => PPi + 2 H+ + AMP + L-Argininosuccinate  (cytosol)
   Genes: NZ_CP016278_1_555618_554350

4. 2-(Nomega-L-arginino)succinate arginine-lyase (fumarate-forming), EC 4.3.2.1
   L-Argininosuccinate <=> Fumarate + L-Arginine  (cytosol)
   Genes: NZ_CP016278_1_90498_91916

5. rxn07456, EC 6.3.5.5, 2.7.2.9
   NH3 + 2 ATP + H2CO3 => Phosphate + 2 H+ + 2 ADP + Carbamoylphosphate  (cytosol)
   Genes: NZ_CP016278_1_1485480_1482259 and NZ_CP016278_1_1487065_1485935

Subsystem: ARGSYN-SUCC-PWY